Model Exported from COBRA Toolbox (emilpaulitz/PCM): MetaCyc:geranylgeranyl diphosphate biosynthesis
Organism: an organism or community that the file does not name
12 reactions and 6 genes.

1. geranylgeranyl pyrophosphate synthetase d0 (GPPS_h_EXP_1), EC 2.5.1.29
   [PR0101] Isopentenyl_diphosphate + [PR010301] trans_trans-Farnesyl_diphosphate => Diphosphate, Pyrophosphate + Geranylgeranyl_diphosphate  (chloroplast)
   Genes: ATBla_1_2G18760

2. geranylgeranyl_pyrophosphate_synthetase_d0 (reversible) (GPPS_h_REV_EXP_1), EC 2.5.1.29
   Diphosphate, Pyrophosphate + Geranylgeranyl_diphosphate => [PR0101] Isopentenyl_diphosphate + [PR010301] trans_trans-Farnesyl_diphosphate  (chloroplast)
   Genes: ATBla_1_2G18760

3. geranylgeranyl pyrophosphate synthetase d0 (GPPS_h_EXP_2), EC 2.5.1.29
   [PR0101] Isopentenyl_diphosphate + [PR010301] trans_trans-Farnesyl_diphosphate => Diphosphate, Pyrophosphate + Geranylgeranyl_diphosphate  (chloroplast)
   Genes: ATBla_1_3G23590

4. geranylgeranyl_pyrophosphate_synthetase_d0 (reversible) (GPPS_h_REV_EXP_2), EC 2.5.1.29
   Diphosphate, Pyrophosphate + Geranylgeranyl_diphosphate => [PR0101] Isopentenyl_diphosphate + [PR010301] trans_trans-Farnesyl_diphosphate  (chloroplast)
   Genes: ATBla_1_3G23590

5. geranylgeranyl pyrophosphate synthetase d0 (GPPS_h_EXP_3), EC 2.5.1.29
   [PR0101] Isopentenyl_diphosphate + [PR010301] trans_trans-Farnesyl_diphosphate => Diphosphate, Pyrophosphate + Geranylgeranyl_diphosphate  (chloroplast)
   Genes: ATBla_1_3G23620

6. geranylgeranyl_pyrophosphate_synthetase_d0 (reversible) (GPPS_h_REV_EXP_3), EC 2.5.1.29
   Diphosphate, Pyrophosphate + Geranylgeranyl_diphosphate => [PR0101] Isopentenyl_diphosphate + [PR010301] trans_trans-Farnesyl_diphosphate  (chloroplast)
   Genes: ATBla_1_3G23620

7. geranylgeranyl pyrophosphate synthetase d0 (GPPS_h_EXP_4), EC 2.5.1.29
   [PR0101] Isopentenyl_diphosphate + [PR010301] trans_trans-Farnesyl_diphosphate => Diphosphate, Pyrophosphate + Geranylgeranyl_diphosphate  (chloroplast)
   Genes: ATBla_1_3G38310

8. geranylgeranyl_pyrophosphate_synthetase_d0 (reversible) (GPPS_h_REV_EXP_4), EC 2.5.1.29
   Diphosphate, Pyrophosphate + Geranylgeranyl_diphosphate => [PR0101] Isopentenyl_diphosphate + [PR010301] trans_trans-Farnesyl_diphosphate  (chloroplast)
   Genes: ATBla_1_3G38310

9. geranylgeranyl pyrophosphate synthetase d0 (GPPS_h_EXP_5), EC 2.5.1.29
   [PR0101] Isopentenyl_diphosphate + [PR010301] trans_trans-Farnesyl_diphosphate => Diphosphate, Pyrophosphate + Geranylgeranyl_diphosphate  (chloroplast)
   Genes: ATBla_1_4G43670

10. geranylgeranyl_pyrophosphate_synthetase_d0 (reversible) (GPPS_h_REV_EXP_5), EC 2.5.1.29
   Diphosphate, Pyrophosphate + Geranylgeranyl_diphosphate => [PR0101] Isopentenyl_diphosphate + [PR010301] trans_trans-Farnesyl_diphosphate  (chloroplast)
   Genes: ATBla_1_4G43670

11. geranylgeranyl pyrophosphate synthetase d0 (GPPS_h_EXP_6), EC 2.5.1.29
   [PR0101] Isopentenyl_diphosphate + [PR010301] trans_trans-Farnesyl_diphosphate => Diphosphate, Pyrophosphate + Geranylgeranyl_diphosphate  (chloroplast)
   Genes: ATBla_1_4G45340

12. geranylgeranyl_pyrophosphate_synthetase_d0 (reversible) (GPPS_h_REV_EXP_6), EC 2.5.1.29
   Diphosphate, Pyrophosphate + Geranylgeranyl_diphosphate => [PR0101] Isopentenyl_diphosphate + [PR010301] trans_trans-Farnesyl_diphosphate  (chloroplast)
   Genes: ATBla_1_4G45340

Genes: ATBla_1_2G18760, ATBla_1_3G23590, ATBla_1_3G23620, ATBla_1_3G38310, ATBla_1_4G43670, ATBla_1_4G45340